Isoquinoline alkaloid biosynthesis in Thermobispora bispora (strain ATCC 19993 / DSM 43833 / CBS 139.67 / JCM 10125 / NBRC 14880 / R51)
Subsystem of Path2Models BMID000000141770, a genome-scale metabolic model of Thermobispora bispora (strain ATCC 19993 / DSM 43833 / CBS 139.67 / JCM 10125 / NBRC 14880 / R51). It holds 3 reactions and 5 genes.
The model assigns no subsystems; reactions are grouped by the KEGG pathway of their KEGG reaction, so a group may be only a fragment of its pathway. Arrows are two-way because the pipeline did not curate directions.

1. L-tyrosine:2-oxoglutarate aminotransferase, EC 2.6.1.1, 2.6.1.5, 2.6.1.57, 2.6.1.9
   2-oxoglutarate + L-tyrosine zwitterion ⇌ 3-(4-hydroxyphenyl)pyruvate + L-glutamate  (intracellular)
   Genes: Tbis_2568 or Tbis_0166 or Tbis_1435 or MetaCyc_GHSI_3647_MONOMER

2. L-Tyrosine:oxygen oxidoreductase (deaminating), EC 1.4.3.2
   H(+) + H2O + dioxygen + L-tyrosine zwitterion ⇌ H(+) + NH4(+) + 3-(4-hydroxyphenyl)pyruvate + hydrogen peroxide  (intracellular)
   Genes: Tbis_0166 or Tbis_1435 or Tbis_2568

3. L-tyrosine,tetrahydrobiopterin:oxygen oxidoreductase(3-hydroxylating), EC 1.14.16.2
   5,6,7,8-tetrahydrobiopterin + dioxygen + L-tyrosine zwitterion ⇌ L-dopa zwitterion + 4a-hydroxytetrahydrobiopterin  (intracellular)
   Genes: MetaCyc_GHSI_1048_MONOMER